Streptomyces_YR139_pacbio.gbk_genome_proteins_newids (pranjan77/syncom_tests): Exchange and demand reactions
Organism: an organism or community that the file does not name
207 reactions.

Boundary reactions, cytosol, leaves the system: Aminoacetaldehyde.
Boundary reactions, extracellular space, both ways: 1,2-Diacyl-sn-glycerol (dihexadecanoyl, n-C16:0); 1,2-Diacyl-sn-glycerol (dioctadecanoyl, n-C18:0); (S)-Propane-1,2-diol; 1 Acyl sn glycerol hexadecanoate; 1 Acyl sn glycerol octadecanoate; 1 Acyl sn glycerol nC181d9; 1 Acyl sn glycerol nC182d9d12; 2-3-dihydroxybenzoylserine trimer; 2-Aminoethylphosphonate; 2-Dehydro-D-gluconate; 2-Oxobutanoate; Guanosine 3 phosphate; 3-Methylbutanoic acid; 4-Aminobutanoate; 4-Aminobutanal; 4-Hydroxy-benzyl alcohol; 4-Hydroxyphenylacetate; 4-Hydroxy-L-threonine; 5-Dehydro-D-gluconate; 5-Methylcytosine; L-alanine-D-glutamate-meso-2,6-diaminoheptanedioate; Alpha L Arabinan; L Arabinitol; Acetate; Acetoacetate; Acetaldehyde; N-Acetyl-D-glucosamine 1-phosphate; N-Acetylneuraminate; O-Acetyl-L-serine; R Acetoin; Adenine; Aminoimidazole-riboside; 2-Oxoglutarate; D-Alanine; L-Alanine; D-Alanyl-D-alanine; D Arabinose; L-Arabinose; Alpha-L-Arabinan (3 subunits); L-Arginine; L Arginine phosphate; L-Asparagine; D-Aspartate; L-Aspartate; (R)-3-Hydroxybutanoate; Benzoate; Benzaldehyde; Calcium; Cellobiose; Methanethiol; Choline; Chorismate; Citrate; L-Citrulline; Chloride; Carboxymycobactin T (R=8 carbon, final carbon is carboxyl group); CMP; CO2; Carbon monoxide; Coenzyme A; Co2+; Coniferol; Coprogen; Coprogen unloaded (no Fe(III)); Copper; L-Cysteine; 1 2 Diacyl sn glycerol nC181d9; 1 2 Diacyl sn glycerol nC182d9d12; Dextrin; Dihydroxyacetone phosphate; Diacetyl; DTMP; D-Xylonate; Enterochelin; Ethanol; D-Fructose 6-phosphate; Formaldehyde; Iron(III) chelated carboxymycobactin T (R=8 carbon, final carbon is carboxyl group); Fe2+; Iron (Fe3+); Fe(III)dicitrate; 2-3-dihydroxybenzoylserine trimer-Fe-III; Fe(III)hydroxamate; Fe(III)hydoxamate, unloaded; Iron III chelated mycobactin T; Fe-enterobactin; Generic ferrioxamine-Fe-III; Ferroxamine minus Fe(3); Ferulate; FMN C17H19N4O9P; Folate; Formate; Fumarate; Sn-Glycero-3-phosphocholine; Glycerophosphoglycerol; Glycerophosphoserine; Beta D glucose 6 phosphate; D-Galactose; D-Galactarate; D Galactarate; D-Glucosamine 6-phosphate; Glycolaldehyde; D-Glucose; D-Gluconate; D-Glucarate; L-Glutamine; L-Glutamate; Glyoxylate; Glycine; D-Glyceraldehyde; Glycerol 3-phosphate; Glycerol; Guanosine; Oxidized glutathione; Reduced glutathione; Guanine; Hydrogen; Hydrogen peroxide; H2O; Hydrogen sulfide; H+; Bicarbonate; Hexadecanoate (n-C16:0); L-Histidine; L-Homoserine; Hypoxanthine; Isocitrate; Indole 3 acetaldehyde; L-Idonate; L-Isoleucine; Indole; Myo-Inositol; Potassium; L-Lactate; L-Leucine; Linoleic acid (all cis C18:2) n-6; L-Lysine; Alpha Methyl D glucoside; L-Malate; D-Mannose 1-phosphate; Beta Methylglucoside; Mycobactin T; Methanol; L-Methionine; Magnesium; Manganese; Methanesulfonate; Nicotinate; Ammonium; NMN.
Boundary reactions, extracellular space, both ways: Nitrite; Nitrate; O2; Octadecanoate (n-C18:0); Octadecenoate (n-C18:1); Octacosanoyl-CoA; L Ornithine; Ornithine; Oxalate; Phenylacetic acid; Phenylacetaldehyde; Phenylethyl alcohol; D-phenylalanine; L-Phenylalanine; Phenylpyruvate; Phosphate; Propanal; Propanoyl phosphate; Diphosphate; 1-Propanol; Pyridoxamine; Pyridoxine; D-Ribose; Riboflavin C17H20N4O6; N Ribosylnicotinamide; Salmochelin-S2; Salmochelin-S2-Fe-III; Salmochelin-S4; Salmochelin-S4-Fe-III; L-Serine; Sulfite; Sulfate; Starch; Succinate; Triacylglycerol hexadecanoate; Triacylglycerol octadecanoate; Triacylglycerol nC181d9; Triacylglycerol nC182d9d12; D-tartrate; L-tartrate; Thiamin; L-Threonine; Toluene; L-Tryptophan; L-Tyrosine; Undecaprenyl diphosphate; Undecaprenyl phosphate; Uracil; Urea; Uridine; D Valine; Xanthine; Xanthosine; Xylan (4 backbone units, 1 glcur side chain); Xylan (8 backbone units, 2 glcur side chain); Zinc.